SRR9222180.asm1 (Gibbons-Lab/2021_microbiome_course_data): Pyrimidine catabolism
Organism: an organism or community that the file does not name
5 reactions and 4 genes.
The model file names no subsystems; reactions are grouped by the subsystem or pathway that their identifiers have in BiGG, VMH, KEGG or MetaCyc, so a group may be only a fragment of its pathway.

1. Dihydropyrimidinase (5,6-dihydrouracil), EC 3.5.2.2
   5,6-dihydrouracil + H2O → N-Carbamoyl-beta-alanine + H+  (cytosol)
   Genes: k141_423_2
   Rhea 16121, 16122; KEGG R02269; MetaNetX MNXR97432

2. B-ureidopropionase, EC 3.5.1.6
   N-Carbamoyl-beta-alanine + H2O + 2 H+ → Beta-Alanine + CO2 + Ammonium  (cytosol)
   Genes: k141_144_2
   Rhea 11184, 11185; KEGG R00905; MetaNetX MNXR96347

3. Dihydropyrimidinase (dihydrothymine), EC 3.5.2.2
   5,6-Dihydrothymine + H2O → 3-Ureidoisobutyrate + H+  (cytosol)
   Genes: k141_423_2
   Rhea 37335, 37336; MetaNetX MNXR97433

4. Dihydrouracil dehydrogenase (NADP), EC 1.3.1.2
   5,6-dihydrouracil + Nicotinamide adenine dinucleotide phosphate ⇌ H+ + Nicotinamide adenine dinucleotide phosphate - reduced + Uracil  (cytosol)
   Genes: k141_423_19 or k141_817_13
   Rhea 18093, 18094; KEGG R00978; MetaNetX MNXR97814

5. Dihydrothymin dehydrogenase (NADP), EC 1.3.1.2
   5,6-Dihydrothymine + Nicotinamide adenine dinucleotide phosphate ⇌ H+ + Nicotinamide adenine dinucleotide phosphate - reduced + Thymine  (cytosol)
   Genes: k141_817_13
   MetaNetX MNXR97815